AGORA2 Escherichia coli KTE223: Transport, periplasmatic (part 3 of 6)
Organism: Escherichia coli KTE223
1137 reactions.

- cerivastatin-M1-glucuronide [periplasm] + H+ [periplasm] -> cerivastatin-M1-glucuronide [cytosol] + H+ [cytosol]. Glucuronate transport in via proton symport cerivastatin-M1-glucuronide, periplasmatic, no gene assigned.
- cerivastatin-M23-glucuronide [extracellular space] <-> cerivastatin-M23-glucuronide [periplasm]. cerivastatin-M23-glucuronide diffusion extracellular to periplasm, no gene assigned.
- cerivastatin-M23-glucuronide [periplasm] + H+ [periplasm] -> cerivastatin-M23-glucuronide [cytosol] + H+ [cytosol]. Glucuronate transport in via proton symport cerivastatin-M23-glucuronide, periplasmatic, no gene assigned.
- Cytidine [extracellular space] <-> Cytidine [periplasm]. Cytidine diffusion extracellular to periplasm, no gene assigned.
- Cytidine [periplasm] + H+ [periplasm] <-> Cytidine [cytosol] + H+ [cytosol]. Cytidine Transport in via Proton Symport, Reversible, periplasmatic, no gene assigned.
- Deaminated Amiodarone Glucuronide (M14) [extracellular space] <-> Deaminated Amiodarone Glucuronide (M14) [periplasm]. Deaminated Amiodarone Glucuronide (M14) diffusion extracellular to periplasm, no gene assigned.
- Deaminated Amiodarone Glucuronide (M14) [periplasm] + H+ [periplasm] -> Deaminated Amiodarone Glucuronide (M14) [cytosol] + H+ [cytosol]. Glucuronate transport in via proton symport Deaminated Amiodarone Glucuronide (M14), periplasmatic, no gene assigned.
- Deaminated Amiodarone (M5) [cytosol] -> Deaminated Amiodarone (M5) [periplasm]. beta-glucuronidase reaction product export Deaminated Amiodarone (M5), periplasmatic, no gene assigned.
- Deaminated Amiodarone (M5) [extracellular space] <-> Deaminated Amiodarone (M5) [periplasm]. Deaminated Amiodarone (M5) diffusion extracellular to periplasm, no gene assigned.
- 2-deoxyadenosine [extracellular space] <-> 2-deoxyadenosine [periplasm]. 2-deoxyadenosine diffusion extracellular to periplasm, no gene assigned.
- 2-deoxyadenosine [periplasm] + H+ [periplasm] <-> 2-deoxyadenosine [cytosol] + H+ [cytosol]. deoxyadenosine transport in via proton symport reversible, periplasmatic, no gene assigned.
- Diclofenac Acyl Glucuronide [extracellular space] <-> Diclofenac Acyl Glucuronide [periplasm]. Diclofenac Acyl Glucuronide diffusion extracellular to periplasm, no gene assigned.
- Diclofenac Acyl Glucuronide [periplasm] + H+ [periplasm] -> Diclofenac Acyl Glucuronide [cytosol] + H+ [cytosol]. Glucuronate transport in via proton symport Diclofenac Acyl Glucuronide, periplasmatic, no gene assigned.
- Diclofenac [cytosol] -> Diclofenac [periplasm]. beta-glucuronidase reaction product export Diclofenac, periplasmatic, no gene assigned.
- Diclofenac [extracellular space] <-> Diclofenac [periplasm]. Diclofenac diffusion extracellular to periplasm, no gene assigned.
- deoxycholic acid [extracellular space] <-> deoxycholic acid [periplasm]. deoxycholic acid diffusion extracellular to periplasm, no gene assigned.
- Deoxycytidine [extracellular space] <-> Deoxycytidine [periplasm]. Deoxycytidine diffusion extracellular to periplasm, no gene assigned.
- Deoxycytidine [periplasm] + H+ [periplasm] <-> Deoxycytidine [cytosol] + H+ [cytosol]. deoxycytidine transport in via proton symport reversible, periplasmatic, no gene assigned.
- Di-N-Desethylamiodarone Glucuronide Conjugate (DDEA_Glc) [extracellular space] <-> Di-N-Desethylamiodarone Glucuronide Conjugate (DDEA_Glc) [periplasm]. Di-N-Desethylamiodarone Glucuronide Conjugate (DDEA_Glc)  diffusion extracellular to periplasm, no gene assigned.
- Di-N-Desethylamiodarone Glucuronide Conjugate (DDEA_Glc) [periplasm] + H+ [periplasm] -> Di-N-Desethylamiodarone Glucuronide Conjugate (DDEA_Glc) [cytosol] + H+ [cytosol]. Glucuronate transport in via proton symport Di-N-Desethylamiodarone Glucuronide Conjugate (DDEA_Glc), periplasmatic, no gene assigned.
- Di-N-Desethylamiodarone (DDEA) [cytosol] -> Di-N-Desethylamiodarone (DDEA) [periplasm]. beta-glucuronidase reaction product export Di-N-Desethylamiodarone (DDEA), periplasmatic, no gene assigned.
- Di-N-Desethylamiodarone (DDEA) [extracellular space] <-> Di-N-Desethylamiodarone (DDEA) [periplasm]. Di-N-Desethylamiodarone (DDEA)  diffusion extracellular to periplasm, no gene assigned.
- Desmethylastemozole Glucuronide [extracellular space] <-> Desmethylastemozole Glucuronide [periplasm]. Desmethylastemozole Glucuronide diffusion extracellular to periplasm, no gene assigned.
- Desmethylastemozole Glucuronide [periplasm] + H+ [periplasm] -> Desmethylastemozole Glucuronide [cytosol] + H+ [cytosol]. Glucuronate transport in via proton symport Desmethylastemozole Glucuronide, periplasmatic, no gene assigned.
- Desmethylastemizole [cytosol] -> Desmethylastemizole [periplasm]. beta-glucuronidase reaction product export Desmethylastemizole, periplasmatic, no gene assigned.
- Desmethylastemizole [extracellular space] <-> Desmethylastemizole [periplasm]. Desmethylastemizole diffusion extracellular to periplasm, no gene assigned.
- Gemcitabine [extracellular space] <-> Gemcitabine [periplasm]. Gemcitabine diffusion extracellular to periplasm, no gene assigned.
- Gemcitabine + H2O + H+ -> 2,2-Difluorodeoxyuridine + Ammonium in the periplasm. Cytidine Deaminase (Gemcitabine), periplasmatic, no gene assigned.
- 2,2-Difluorodeoxyuridine [extracellular space] <-> 2,2-Difluorodeoxyuridine [periplasm]. 2,2-Difluorodeoxyuridine diffusion extracellular to periplasm, no gene assigned.
- glycochenodeoxycholate [extracellular space] <-> glycochenodeoxycholate [periplasm]. glycochenodeoxycholate diffusion extracellular to periplasm, no gene assigned.
- Deoxyguanosine [extracellular space] <-> Deoxyguanosine [periplasm]. Deoxyguanosine diffusion extracellular to periplasm, no gene assigned.
- Deoxyguanosine [periplasm] + H+ [periplasm] -> Deoxyguanosine [cytosol] + H+ [cytosol]. deoxyguanosine transport in via proton symport, periplasmatic, no gene assigned.
- 5,6-Dihydro-5-fluorouracil [extracellular space] <-> 5,6-Dihydro-5-fluorouracil [periplasm]. 5,6-Dihydro-5-fluorouracil diffusion extracellular to periplasm, no gene assigned.
- 5,6-Dihydro-5-fluorouracil [periplasm] <-> 5,6-Dihydro-5-fluorouracil [cytosol]. 5,6-Dihydro 5-Fluoro Uracil Transport via Faciliated Diffusion, periplasmatic, no gene assigned.
- Digoxin 16-Glucuronide [extracellular space] <-> Digoxin 16-Glucuronide [periplasm]. Digoxin 16-Glucuronide diffusion extracellular to periplasm, no gene assigned.
- Digoxin 16-Glucuronide [periplasm] + H+ [periplasm] -> Digoxin 16-Glucuronide [cytosol] + H+ [cytosol]. Glucuronate transport in via proton symport Digoxin 16-Glucuronide, periplasmatic, no gene assigned.
- Digoxin [cytosol] -> Digoxin [periplasm]. beta-glucuronidase reaction product export Digoxin, periplasmatic, no gene assigned.
- Digoxin [extracellular space] <-> Digoxin [periplasm]. Digoxin diffusion extracellular to periplasm, no gene assigned.
- Deoxyinosine [extracellular space] <-> Deoxyinosine [periplasm]. Deoxyinosine diffusion extracellular to periplasm, no gene assigned.
- Deoxyinosine [periplasm] + H+ [periplasm] -> Deoxyinosine [cytosol] + H+ [cytosol]. deoxyinosine transport in via proton symport, periplasmatic, no gene assigned.
- Deleobuvir Glucuronide [extracellular space] <-> Deleobuvir Glucuronide [periplasm]. Deleobuvir Glucuronide diffusion extracellular to periplasm, no gene assigned.
- Deleobuvir Glucuronide [periplasm] + H+ [periplasm] -> Deleobuvir Glucuronide [cytosol] + H+ [cytosol]. Glucuronate transport in via proton symport Deleobuvir Glucuronide, periplasmatic, no gene assigned.
- Deleobuvir [cytosol] -> Deleobuvir [periplasm]. beta-glucuronidase reaction product export Deleobuvir, periplasmatic, no gene assigned.
- Deleobuvir [extracellular space] <-> Deleobuvir [periplasm]. Deleobuvir diffusion extracellular to periplasm, no gene assigned.
- Dimethylamine [extracellular space] <-> Dimethylamine [periplasm]. Dimethylamine diffusion extracellular to periplasm, no gene assigned.
- Dimethylamine [periplasm] + H+ [periplasm] <-> Dimethylamine [cytosol] + H+ [cytosol]. Dimethylamine transport via proton symport, reversible, periplasmatic, no gene assigned.
- Dimethyl sulfoxide [extracellular space] <-> Dimethyl sulfoxide [periplasm]. Dimethyl sulfoxide diffusion extracellular to periplasm, no gene assigned.
- Dimethyl sulfide [extracellular space] <-> Dimethyl sulfide [periplasm]. Dimethyl sulfide diffusion extracellular to periplasm, no gene assigned.
- 5-O-Desmethyl Donepezil [cytosol] -> 5-O-Desmethyl Donepezil [periplasm]. beta-glucuronidase reaction product export 5-O-Desmethyl Donepezil, periplasmatic, no gene assigned.
- 5-O-Desmethyl Donepezil [extracellular space] <-> 5-O-Desmethyl Donepezil [periplasm]. 5-O-Desmethyl Donepezil diffusion extracellular to periplasm, no gene assigned.
- 6-O-Desmethyldonepezil [cytosol] -> 6-O-Desmethyldonepezil [periplasm]. beta-glucuronidase reaction product export 6-O-Desmethyldonepezil, periplasmatic, no gene assigned.
- 6-O-Desmethyldonepezil [extracellular space] <-> 6-O-Desmethyldonepezil [periplasm]. 6-O-Desmethyldonepezil diffusion extracellular to periplasm, no gene assigned.
- Donepezil Metabolite M11 [extracellular space] <-> Donepezil Metabolite M11 [periplasm]. Donepezil Metabolite M11 diffusion extracellular to periplasm, no gene assigned.
- Donepezil Metabolite M11 [periplasm] + H+ [periplasm] -> Donepezil Metabolite M11 [cytosol] + H+ [cytosol]. Glucuronate transport in via proton symport Donepezil Metabolite M11, periplasmatic, no gene assigned.
- Donepezil Metabolite M12 [extracellular space] <-> Donepezil Metabolite M12 [periplasm]. Donepezil Metabolite M12 diffusion extracellular to periplasm, no gene assigned.
- Donepezil Metabolite M12 [periplasm] + H+ [periplasm] -> Donepezil Metabolite M12 [cytosol] + H+ [cytosol]. Glucuronate transport in via proton symport Donepezil Metabolite M12, periplasmatic, no gene assigned.
- Donepezil Metabolite M13 [extracellular space] <-> Donepezil Metabolite M13 [periplasm]. Donepezil Metabolite M13 diffusion extracellular to periplasm, no gene assigned.
- Donepezil Metabolite M13 [periplasm] + H+ [periplasm] -> Donepezil Metabolite M13 [cytosol] + H+ [cytosol]. Glucuronate transport in via proton symport Donepezil Metabolite M13, periplasmatic, no gene assigned.
- Donepezil Metabolite M14 [extracellular space] <-> Donepezil Metabolite M14 [periplasm]. Donepezil Metabolite M14 diffusion extracellular to periplasm, no gene assigned.
- Donepezil Metabolite M14 [periplasm] + H+ [periplasm] -> Donepezil Metabolite M14 [cytosol] + H+ [cytosol]. Glucuronate transport in via proton symport Donepezil Metabolite M14, periplasmatic, no gene assigned.
- Donepezil Metabolite M9 [cytosol] -> Donepezil Metabolite M9 [periplasm]. beta-glucuronidase reaction product export Donepezil Metabolite M9, periplasmatic, no gene assigned.
- Donepezil Metabolite M9 [extracellular space] <-> Donepezil Metabolite M9 [periplasm]. Donepezil Metabolite M9 diffusion extracellular to periplasm, no gene assigned.
- Etravarine Dihydroxylated Glucuronide [extracellular space] <-> Etravarine Dihydroxylated Glucuronide [periplasm]. Etravarine Dihydroxylated Glucuronide diffusion extracellular to periplasm, no gene assigned.
- Etravarine Dihydroxylated Glucuronide [periplasm] + H+ [periplasm] -> Etravarine Dihydroxylated Glucuronide [cytosol] + H+ [cytosol]. Glucuronate transport in via proton symport Etravarine Dihydroxylated Glucuronide, periplasmatic, no gene assigned.
- Etravarine Dihydroxylated (M4, M5, M6) [cytosol] -> Etravarine Dihydroxylated (M4, M5, M6) [periplasm]. beta-glucuronidase reaction product export Etravarine Dihydroxylated (M4  M5  M6), periplasmatic, no gene assigned.
- Etravarine Dihydroxylated (M4, M5, M6) [extracellular space] <-> Etravarine Dihydroxylated (M4, M5, M6) [periplasm]. Etravarine Dihydroxylated (M4, M5, M6) diffusion extracellular to periplasm, no gene assigned.
- Dihydroxyvoriconazole Glucuronide [extracellular space] <-> Dihydroxyvoriconazole Glucuronide [periplasm]. Dihydroxyvoriconazole Glucuronide diffusion extracellular to periplasm, no gene assigned.
- Dihydroxyvoriconazole Glucuronide [periplasm] + H+ [periplasm] -> Dihydroxyvoriconazole Glucuronide [cytosol] + H+ [cytosol]. Glucuronate transport in via proton symport Dihydroxyvoriconazole Glucuronide, periplasmatic, no gene assigned.
- Dihydroxyvoriconazole [cytosol] -> Dihydroxyvoriconazole [periplasm]. beta-glucuronidase reaction product export Dihydroxyvoriconazole, periplasmatic, no gene assigned.
- Dihydroxyvoriconazole [extracellular space] <-> Dihydroxyvoriconazole [periplasm]. Dihydroxyvoriconazole diffusion extracellular to periplasm, no gene assigned.
- 2-deoxy-D-ribose [extracellular space] <-> 2-deoxy-D-ribose [periplasm]. 2-deoxy-D-ribose diffusion extracellular to periplasm, no gene assigned.
- ATP [cytosol] + 2-deoxy-D-ribose [periplasm] + H2O [cytosol] -> ADP [cytosol] + 2-deoxy-D-ribose [cytosol] + H+ [cytosol] + phosphate [cytosol]. Deoxyribose transport via ABC system, periplasmatic, no gene assigned.
- Deoxyuridine [extracellular space] <-> Deoxyuridine [periplasm]. Deoxyuridine diffusion extracellular to periplasm, no gene assigned.
- Deoxyuridine [periplasm] + H+ [periplasm] -> Deoxyuridine [cytosol] + H+ [cytosol]. deoxyuridine transport in via proton symport, periplasmatic, no gene assigned.
- Dextrorphan O-Glucuronide [extracellular space] <-> Dextrorphan O-Glucuronide [periplasm]. Dextrorphan O-Glucuronide diffusion extracellular to periplasm, no gene assigned.
- Dextrorphan O-Glucuronide [periplasm] + H+ [periplasm] -> Dextrorphan O-Glucuronide [cytosol] + H+ [cytosol]. Glucuronate transport in via proton symport Dextrorphan O-Glucuronide, periplasmatic, no gene assigned.
- Dextrorphan [cytosol] -> Dextrorphan [periplasm]. beta-glucuronidase reaction product export Dextrorphan, periplasmatic, no gene assigned.
- Dextrorphan [extracellular space] <-> Dextrorphan [periplasm]. Dextrorphan diffusion extracellular to periplasm, no gene assigned.
- Efavirenz Glucuronide [extracellular space] <-> Efavirenz Glucuronide [periplasm]. Efavirenz Glucuronide diffusion extracellular to periplasm, no gene assigned.
- Efavirenz Glucuronide [periplasm] + H+ [periplasm] -> Efavirenz Glucuronide [cytosol] + H+ [cytosol]. Glucuronate transport in via proton symport Efavirenz Glucuronide, periplasmatic, no gene assigned.
- Efavirenz [cytosol] -> Efavirenz [periplasm]. beta-glucuronidase reaction product export Efavirenz, periplasmatic, no gene assigned.
- Efavirenz [extracellular space] <-> Efavirenz [periplasm]. Efavirenz diffusion extracellular to periplasm, no gene assigned.
- Eltrombopag Glucuronide (M2) [extracellular space] <-> Eltrombopag Glucuronide (M2) [periplasm]. Eltrombopag Glucuronide (M2) diffusion extracellular to periplasm, no gene assigned.
- Eltrombopag Glucuronide (M2) [periplasm] + H+ [periplasm] -> Eltrombopag Glucuronide (M2) [cytosol] + H+ [cytosol]. Glucuronate transport in via proton symport Eltrombopag Glucuronide (M2), periplasmatic, no gene assigned.
- Eltrombopag M3 (Glucuronide Conjugate) [extracellular space] <-> Eltrombopag M3 (Glucuronide Conjugate) [periplasm]. Eltrombopag M3 (Glucuronide Conjugate) diffusion extracellular to periplasm, no gene assigned.
- Eltrombopag M3 (Glucuronide Conjugate) [periplasm] + H+ [periplasm] -> Eltrombopag M3 (Glucuronide Conjugate) [cytosol] + H+ [cytosol]. Glucuronate transport in via proton symport Eltrombopag M3 (Glucuronide Conjugate), periplasmatic, no gene assigned.
- Eltrombopag M4 (Glucuronide Conjugate) [extracellular space] <-> Eltrombopag M4 (Glucuronide Conjugate) [periplasm]. Eltrombopag M4 (Glucuronide Conjugate) diffusion extracellular to periplasm, no gene assigned.
- Eltrombopag M4 (Glucuronide Conjugate) [periplasm] + H+ [periplasm] -> Eltrombopag M4 (Glucuronide Conjugate) [cytosol] + H+ [cytosol]. Glucuronate transport in via proton symport Eltrombopag M4 (Glucuronide Conjugate), periplasmatic, no gene assigned.
- Eltrombopag [cytosol] -> Eltrombopag [periplasm]. beta-glucuronidase reaction product export Eltrombopag, periplasmatic, no gene assigned.
- Eltrombopag [extracellular space] <-> Eltrombopag [periplasm]. Eltrombopag diffusion extracellular to periplasm, no gene assigned.
- 17beta-estradiol 3-glucosiduronic acid [extracellular space] <-> 17beta-estradiol 3-glucosiduronic acid [periplasm]. 17beta-estradiol 3-glucosiduronic acid diffusion extracellular to periplasm, no gene assigned.
- 17beta-estradiol 3-glucosiduronic acid [periplasm] + H+ [periplasm] -> 17beta-estradiol 3-glucosiduronic acid [cytosol] + H+ [cytosol]. Glucuronate transport in via proton symport estradiol-17-glucuronide, periplasmatic, no gene assigned.
- Estradiol c [cytosol] -> Estradiol c [periplasm]. beta-glucuronidase reaction product export estradiol, periplasmatic, no gene assigned.
- Estradiol c [extracellular space] <-> Estradiol c [periplasm]. estradiol diffusion extracellular to periplasm, no gene assigned.
- 16-Glucuronide-estriol [extracellular space] <-> 16-Glucuronide-estriol [periplasm]. 16-Glucuronide-estriol diffusion extracellular to periplasm, no gene assigned.
- 16-Glucuronide-estriol [periplasm] + H+ [periplasm] -> 16-Glucuronide-estriol [cytosol] + H+ [cytosol]. Glucuronate transport in via proton symport estriol-16-glucuronide, periplasmatic, no gene assigned.
- Estriol c [cytosol] -> Estriol c [periplasm]. beta-glucuronidase reaction product export estriol, periplasmatic, no gene assigned.
- Estriol c [extracellular space] <-> Estriol c [periplasm]. estriol diffusion extracellular to periplasm, no gene assigned.
- estrone 3-glucosiduronic acid [extracellular space] <-> estrone 3-glucosiduronic acid [periplasm]. estrone 3-glucosiduronic acid diffusion extracellular to periplasm, no gene assigned.
- estrone 3-glucosiduronic acid [periplasm] + H+ [periplasm] -> estrone 3-glucosiduronic acid [cytosol] + H+ [cytosol]. Glucuronate transport in via proton symport Estrone-3-glucuronide, periplasmatic, no gene assigned.
- Estrone cytosol [extracellular space] <-> Estrone cytosol [periplasm]. estrone diffusion extracellular to periplasm, no gene assigned.
- Estrone cytosol [cytosol] -> Estrone cytosol [periplasm]. beta-glucuronidase reaction product export estrone, periplasmatic, no gene assigned.
- Ethanolamine [extracellular space] <-> Ethanolamine [periplasm]. etha[c] diffusion extracellular to periplasm, no gene assigned.
- Ethanolamine [periplasm] + H+ [periplasm] -> Ethanolamine [cytosol] + H+ [cytosol]. Ethanolamine transport in via proton symport, periplasmatic, no gene assigned.
- ethanesulfonate [extracellular space] <-> ethanesulfonate [periplasm]. ethanesulfonate diffusion extracellular to periplasm, no gene assigned.
- ATP [cytosol] + ethanesulfonate [periplasm] + H2O [cytosol] -> ADP [cytosol] + ethanesulfonate [cytosol] + H+ [cytosol] + phosphate [cytosol]. ethanesulfonate transport via ABC system, periplasmatic, no gene assigned.
- Ethanol [extracellular space] <-> Ethanol [periplasm]. ethanol diffusion extracellular to periplasm, no gene assigned.
- Ethanol [periplasm] + H+ [periplasm] <-> Ethanol [cytosol] + H+ [cytosol]. ethanol reversible transport via proton symport, periplasmatic, no gene assigned.
- Ezetimibe Glucuronide [extracellular space] <-> Ezetimibe Glucuronide [periplasm]. Ezetimibe Glucuronide diffusion extracellular to periplasm, no gene assigned.
- Ezetimibe Glucuronide [periplasm] + H+ [periplasm] -> Ezetimibe Glucuronide [cytosol] + H+ [cytosol]. Glucuronate transport in via proton symport Ezetimibe Glucuronide, periplasmatic, no gene assigned.
- Ezetimibe [cytosol] -> Ezetimibe [periplasm]. beta-glucuronidase reaction product export Ezetimibe, periplasmatic, no gene assigned.
- Ezetimibe [extracellular space] <-> Ezetimibe [periplasm]. Ezetimibe diffusion extracellular to periplasm, no gene assigned.
- formaldehyde [extracellular space] <-> formaldehyde [periplasm]. formaldehyde diffusion extracellular to periplasm, no gene assigned.
- formaldehyde [periplasm] <-> formaldehyde [cytosol]. Free Diffusion, periplasmatic, no gene assigned.
- 5-Fluorocytosine [extracellular space] <-> 5-Fluorocytosine [periplasm]. 5-Fluorocytosine diffusion extracellular to periplasm, no gene assigned.
- 5-Fluorocytosine [periplasm] <-> 5-Fluorocytosine [cytosol]. 5-fluorocytosine transport via Faciliated Diffusion, periplasmatic, no gene assigned.
- Fe2+ [extracellular space] <-> Fe2+ [periplasm]. Fe2+ diffusion extracellular to periplasm, no gene assigned.
- ATP [cytosol] + Fe2+ [periplasm] + H2O [cytosol] -> ADP [cytosol] + Fe2+ [cytosol] + H+ [cytosol] + phosphate [cytosol]. iron (II) transport via ABC system, periplasmatic, no gene assigned.
- Fe3+ [extracellular space] <-> Fe3+ [periplasm]. Fe3+ diffusion extracellular to periplasm, no gene assigned.
- ATP [cytosol] + Fe3+ [periplasm] + H2O [cytosol] -> ADP [cytosol] + Fe3+ [cytosol] + H+ [cytosol] + phosphate [cytosol]. iron (III) transport via ABC system, periplasmatic (EC 3.6.3.30), no gene assigned.
- Fe3+ [periplasm] -> Fe3+ [cytosol]. iron III transport, periplasmatic, no gene assigned.
- Ferrichrome [extracellular space] <-> Ferrichrome [periplasm]. Ferrichrome diffusion extracellular to periplasm, no gene assigned.
- ATP [cytosol] + Ferrichrome [periplasm] + H2O [cytosol] -> ADP [cytosol] + Ferrichrome [cytosol] + H+ [cytosol] + phosphate [cytosol]. Ferrichrome transport via ABC module, periplasmatic (EC 3.6.3.34), no gene assigned.
- Folate [cytosol] -> Folate [periplasm]. Folate secretion, periplasmatic, no gene assigned.
- Folate [extracellular space] <-> Folate [periplasm]. Folate diffusion extracellular to periplasm, no gene assigned.
- Formate [extracellular space] <-> Formate [periplasm]. Formate diffusion extracellular to periplasm, no gene assigned.
- Formate [periplasm] <-> Formate [cytosol]. formate transport via diffusion, periplasmatic, no gene assigned.
- D-Fructuronate [extracellular space] <-> D-Fructuronate [periplasm]. D-Fructuronate diffusion extracellular to periplasm, no gene assigned.
- D-Fructuronate [periplasm] + H+ [periplasm] <-> D-Fructuronate [cytosol] + H+ [cytosol]. D-fructuronate transport via proton symport, reversible, periplasmatic, no gene assigned.
- D-Fructose [extracellular space] <-> D-Fructose [periplasm]. D-Fructose diffusion extracellular to periplasm, no gene assigned.
- D-Fructose [periplasm] + Phosphoenolpyruvate [cytosol] -> D-Fructose 1-phosphate [cytosol] + Pyruvate [cytosol]. D-fructose transport via PEP:Pyr PTS, periplasmatic, no gene assigned.
- L-Fucose 1-phosphate [extracellular space] <-> L-Fucose 1-phosphate [periplasm]. L-Fucose 1-phosphate diffusion extracellular to periplasm, no gene assigned.
- L-Fucose 1-phosphate [periplasm] + 2 phosphate [cytosol] <-> L-Fucose 1-phosphate [cytosol] + 2 phosphate [periplasm]. Fucose 1-phosphate transport via phosphate antiport, periplasmatic, no gene assigned.
- Fumarate [extracellular space] <-> Fumarate [periplasm]. Fumarate diffusion extracellular to periplasm, no gene assigned.
- Fumarate [periplasm] + 2 H+ [periplasm] -> Fumarate [cytosol] + 2 H+ [cytosol]. Fumarate transport via proton symport (2 H), periplasmatic, no gene assigned.
- Fumarate [cytosol] <-> Fumarate [periplasm]. Fumarate transport via diffusion, periplasmatic, no gene assigned.
- Fumarate [periplasm] + H+ [periplasm] -> Fumarate [cytosol] + H+ [cytosol]. fumarate irreversible transport via symport, periplasmatic, no gene assigned.
- fluvstatin-glucuronide [extracellular space] <-> fluvstatin-glucuronide [periplasm]. fluvstatin-glucuronide diffusion extracellular to periplasm, no gene assigned.
- fluvstatin-glucuronide [periplasm] + H+ [periplasm] -> fluvstatin-glucuronide [cytosol] + H+ [cytosol]. Glucuronate transport in via proton symport fluvstatin-glucuronide, periplasmatic, no gene assigned.
- des-isopropyl-dihydro-fluvastatin-tetranor-glucuronide [extracellular space] <-> des-isopropyl-dihydro-fluvastatin-tetranor-glucuronide [periplasm]. des-isopropyl-dihydro-fluvastatin-tetranor-glucuronide diffusion extracellular to periplasm, no gene assigned.
- des-isopropyl-dihydro-fluvastatin-tetranor-glucuronide [periplasm] + H+ [periplasm] -> des-isopropyl-dihydro-fluvastatin-tetranor-glucuronide [cytosol] + H+ [cytosol]. Glucuronate transport in via proton symport des-isopropyl-dihydro-fluvastatin-tetranor-glucuronide, periplasmatic, no gene assigned.
- des-isopropyl-dihydro-fluvastatin-tetranor [cytosol] -> des-isopropyl-dihydro-fluvastatin-tetranor [periplasm]. beta-glucuronidase reaction product export des-isopropyl-dihydro-fluvastatin-tetranor, periplasmatic, no gene assigned.
- des-isopropyl-dihydro-fluvastatin-tetranor [extracellular space] <-> des-isopropyl-dihydro-fluvastatin-tetranor [periplasm]. des-isopropyl-dihydro-fluvastatin-tetranor diffusion extracellular to periplasm, no gene assigned.
- fluvastatin [cytosol] -> fluvastatin [periplasm]. beta-glucuronidase reaction product export fluvastatin, periplasmatic, no gene assigned.
- fluvastatin [extracellular space] <-> fluvastatin [periplasm]. fluvastatin diffusion extracellular to periplasm, no gene assigned.
- D-Glucose 6-phosphate [extracellular space] <-> D-Glucose 6-phosphate [periplasm]. D-Glucose 6-phosphate diffusion extracellular to periplasm, no gene assigned.
- D-Glucose 6-phosphate [periplasm] + 2 phosphate [cytosol] -> D-Glucose 6-phosphate [cytosol] + 2 phosphate [periplasm]. Glucose-6-phosphate transport via phosphate antiport, periplasmatic, no gene assigned.
- D-Galactonate [extracellular space] <-> D-Galactonate [periplasm]. D-Galactonate diffusion extracellular to periplasm, no gene assigned.
- D-Galactonate [periplasm] + H+ [periplasm] <-> D-Galactonate [cytosol] + H+ [cytosol]. D-galactonate transport via proton symport, reversible, periplasmatic, no gene assigned.
- D-Galactarate [extracellular space] <-> D-Galactarate [periplasm]. D-Galactarate diffusion extracellular to periplasm, no gene assigned.
- D-Galactarate [periplasm] + H+ [periplasm] <-> D-Galactarate [cytosol] + H+ [cytosol]. galactarate transport in via proton symport, periplasmatic, no gene assigned.
- galactitol [extracellular space] <-> galactitol [periplasm]. galactitol diffusion extracellular to periplasm, no gene assigned.
- galactitol [periplasm] + Phosphoenolpyruvate [cytosol] -> Galactitol 1-phosphate [cytosol] + Pyruvate [cytosol]. Galactitol transport via PEP:Pyr PTS, periplasmatic, no gene assigned.
- D-Galacturonate [cytosol] + H+ [cytosol] <-> D-Galacturonate [periplasm] + H+ [periplasm]. galacturonate transport in via proton symport, periplasmatic, no gene assigned.
- D-Galacturonate [extracellular space] <-> D-Galacturonate [periplasm]. D-Galacturonate diffusion extracellular to periplasm, no gene assigned.
- D-Galactose [extracellular space] <-> D-Galactose [periplasm]. D-Galactose diffusion extracellular to periplasm, no gene assigned.
- ATP [cytosol] + D-Galactose [periplasm] + H2O [cytosol] -> ADP [cytosol] + D-Galactose [cytosol] + H+ [cytosol] + phosphate [cytosol]. D-galactose transport via ABC system, periplasmatic (EC 3.6.3.17), no gene assigned.
- D-Galactose [periplasm] <-> D-Galactose [cytosol]. Galactose Transport (Uniport), periplasmatic, no gene assigned.
- D-Galactose [periplasm] + 2 H+ [periplasm] -> D-Galactose [cytosol] + 2 H+ [cytosol]. D-Galactose Transport via Proton Symport, periplasmatic, no gene assigned.
- D-Glucosamine [extracellular space] <-> D-Glucosamine [periplasm]. D-Glucosamine diffusion extracellular to periplasm, no gene assigned.
- D-Glucosamine [periplasm] + Phosphoenolpyruvate [cytosol] -> D-Glucosamine 6-phosphate [cytosol] + Pyruvate [cytosol]. D-glucosamine transport via PEP:Pyr PTS, periplasmatic, no gene assigned.
- gamma-butyrobetaine [cytosol] -> gamma-butyrobetaine [periplasm]. gamma-butyrobetaine transport, periplasmatic, no gene assigned.
- glycocholate [extracellular space] <-> glycocholate [periplasm]. Glycocholate diffusion extracellular to periplasm, no gene assigned.
- glucuronide-conjugate of 3-methoxy-acetaminophen [extracellular space] <-> glucuronide-conjugate of 3-methoxy-acetaminophen [periplasm]. glucuronide-conjugate of 3-methoxy-acetaminophen diffusion extracellular to periplasm, no gene assigned.
- glucuronide-conjugate of 3-methoxy-acetaminophen [periplasm] + H+ [periplasm] -> glucuronide-conjugate of 3-methoxy-acetaminophen [cytosol] + H+ [cytosol]. Glucuronate transport in via proton symport glucuronide-conjugate of 3-methoxy-acetaminophen, periplasmatic, no gene assigned.
- D-gluconate [extracellular space] <-> D-gluconate [periplasm]. D-gluconate diffusion extracellular to periplasm, no gene assigned.
- D-gluconate [periplasm] + H+ [periplasm] <-> D-gluconate [cytosol] + H+ [cytosol]. D-gluconate transport via proton symport, reversible, periplasmatic, no gene assigned.
- D-glucarate(2-) [extracellular space] <-> D-glucarate(2-) [periplasm]. D-glucarate(2-) diffusion extracellular to periplasm, no gene assigned.
- D-glucarate(2-) [periplasm] + H+ [periplasm] <-> D-glucarate(2-) [cytosol] + H+ [cytosol]. glucarate transport in via proton symport, periplasmatic, no gene assigned.
- D-glucuronate [extracellular space] <-> D-glucuronate [periplasm]. D-glucuronate diffusion extracellular to periplasm, no gene assigned.
- D-glucuronate [periplasm] + H+ [periplasm] <-> D-glucuronate [cytosol] + H+ [cytosol]. glucuronate transport in via proton symport, periplasmatic, no gene assigned.
- D-glucose [extracellular space] <-> D-glucose [periplasm]. D-glucose diffusion extracellular to periplasm, no gene assigned.
- ATP [cytosol] + D-glucose [periplasm] + H2O [cytosol] -> ADP [cytosol] + D-glucose [cytosol] + H+ [cytosol] + phosphate [cytosol]. D-glucose transport via ABC system, periplasmatic (EC 3.6.3.17), no gene assigned.
- D-glucose [periplasm] + Phosphoenolpyruvate [cytosol] -> D-Glucose 6-phosphate [cytosol] + Pyruvate [cytosol]. D-glucose transport via PEP:Pyr PTS, periplasmatic, no gene assigned.
- D-glucose [periplasm] + H+ [periplasm] -> D-glucose [cytosol] + H+ [cytosol]. D-glucose transport in via proton symport, periplasmatic, no gene assigned.
- L-glutamine [extracellular space] <-> L-glutamine [periplasm]. L-glutamine diffusion extracellular to periplasm, no gene assigned.
- ATP [cytosol] + L-glutamine [periplasm] + H2O [cytosol] -> ADP [cytosol] + L-glutamine [cytosol] + H+ [cytosol] + phosphate [cytosol]. L-glutamine transport via ABC system, periplasmatic (EC 3.6.3.21), no gene assigned.
- L-glutamine [periplasm] + H+ [periplasm] <-> L-glutamine [cytosol] + H+ [cytosol]. L-glutamine reversible transport via proton symport, periplasmatic, no gene assigned.
- Galantamine Glucuronide [extracellular space] <-> Galantamine Glucuronide [periplasm]. Galantamine Glucuronide diffusion extracellular to periplasm, no gene assigned.
- Galantamine Glucuronide [periplasm] + H+ [periplasm] -> Galantamine Glucuronide [cytosol] + H+ [cytosol]. Glucuronate transport in via proton symport Galantamine Glucuronide, periplasmatic, no gene assigned.
- Galantamine [cytosol] -> Galantamine [periplasm]. beta-glucuronidase reaction product export Galantamine, periplasmatic, no gene assigned.
- Galantamine [extracellular space] <-> Galantamine [periplasm]. Galantamine diffusion extracellular to periplasm, no gene assigned.
- L-glutamate [extracellular space] <-> L-glutamate [periplasm]. L-glutamate diffusion extracellular to periplasm, no gene assigned.
- ATP [cytosol] + L-glutamate [periplasm] + H2O [cytosol] -> ADP [cytosol] + L-glutamate [cytosol] + H+ [cytosol] + phosphate [cytosol]. L-glutamate transport via ABC system, periplasmatic (EC 3.6.3.21), no gene assigned.
- L-glutamate [periplasm] + H+ [periplasm] -> L-glutamate [cytosol] + H+ [cytosol]. L-glutamate transport in via proton symport, periplasmatic, no gene assigned.
- L-glutamate [periplasm] + Sodium [periplasm] -> L-glutamate [cytosol] + Sodium [cytosol]. Major Facilitator (Mfs) Tcdb:2.A.18.6.3, periplasmatic, no gene assigned.
- Glycyl-L-asparagine [extracellular space] <-> Glycyl-L-asparagine [periplasm]. Glycyl-L-asparagine diffusion extracellular to periplasm, no gene assigned.
- ATP [cytosol] + Glycyl-L-asparagine [periplasm] + H2O [cytosol] -> ADP [cytosol] + Glycyl-L-asparagine [cytosol] + H+ [cytosol] + phosphate [cytosol]. Glycyl-L-asparagine transport via ABC system, periplasmatic, no gene assigned.
- Glycyl-L-aspartate [extracellular space] <-> Glycyl-L-aspartate [periplasm]. Glycyl-L-aspartate diffusion extracellular to periplasm, no gene assigned.
- ATP [cytosol] + Glycyl-L-aspartate [periplasm] + H2O [cytosol] -> ADP [cytosol] + Glycyl-L-aspartate [cytosol] + H+ [cytosol] + phosphate [cytosol]. Glycyl-L-aspartate transport via ABC system, periplasmatic, no gene assigned.
- glycine betaine [extracellular space] <-> glycine betaine [periplasm]. glycine betaine diffusion extracellular to periplasm, no gene assigned.
- ATP [cytosol] + glycine betaine [periplasm] + H2O [cytosol] -> ADP [cytosol] + glycine betaine [cytosol] + H+ [cytosol] + phosphate [cytosol]. Glycine betaine transport via ABC system, periplasmatic, no gene assigned.
- glycine betaine [periplasm] + H+ [periplasm] <-> glycine betaine [cytosol] + H+ [cytosol]. Glycine betaine transport via proton symport, reversible, periplasmatic, no gene assigned.
- Glycerol 3-phosphate [extracellular space] <-> Glycerol 3-phosphate [periplasm]. Glycerol 3-phosphate diffusion extracellular to periplasm, no gene assigned.
- ATP [cytosol] + Glycerol 3-phosphate [periplasm] + H2O [cytosol] -> ADP [cytosol] + Glycerol 3-phosphate [cytosol] + H+ [cytosol] + phosphate [cytosol]. sn-Glycerol 3-phosphate transport via ABC system, periplasmatic (EC 3.6.3.20), no gene assigned.